Pathway: Metabolic pathways - Leucobacter viscericola (part 6 of 6)
KEGG pathway lvi01100
Organism: Leucobacter viscericola (Prokaryotes > Bacteria > Actinomycetota > Leucobacter)
Projected from a reference pathway through KEGG orthologs, so not all of it need apply to this organism.

Further reactions
D-Tagatose 6-phosphate <=> D-Tagatose 1,6-bisphosphate. D-Tagatose 6-phosphate + ATP <=> D-Tagatose 1,6-bisphosphate + ADP (R03236, EC 2.7.1.11). Catalysed by ATP-dependent phosphofructokinase / diphosphate-dependent phosphofructokinase: G7068_13020.
myo-Inositol 4-phosphate <=> myo-Inositol. myo-Inositol 4-phosphate + H2O <=> myo-Inositol + Orthophosphate (R01186, EC 3.1.3.25). Catalysed by myo-inositol-1(or 4)-monophosphatase: G7068_04155.
Agmatine <=> N-Carbamoylputrescine. Agmatine + H2O <=> N-Carbamoylputrescine + Ammonia (R01416, EC 3.5.3.12). Catalysed by agmatine deiminase: G7068_13190, G7068_14690.
N-Carbamoylputrescine <=> Putrescine. N-Carbamoylputrescine + H2O <=> Putrescine + CO2 + Ammonia (R01152, EC 3.5.1.53). Catalysed by N-carbamoylputrescine amidase: G7068_08885.
4-Aminobutyraldehyde <=> 4-Aminobutanoate. 4-Aminobutyraldehyde + NADP+ + H2O <=> 4-Aminobutanoate + NADPH + H+ (R01986, EC 1.2.1.3). Catalysed by aldehyde dehydrogenase (NAD+): G7068_13040.
4-Aminobutyraldehyde <=> 4-Aminobutanoate. 4-Aminobutyraldehyde + NAD+ + H2O <=> 4-Aminobutanoate + NADH + H+ (R02549, EC 1.2.1.3). Catalysed by aldehyde dehydrogenase (NAD+): G7068_13040.
N-Methylputrescine <=> 1-Methylpyrrolinium. N-Methylputrescine + Oxygen + H+ <=> 1-Methylpyrrolinium + Hydrogen peroxide + Ammonia (R04027, EC 1.4.3.21). Catalysed by primary-amine oxidase: G7068_04885.
Putrescine <=> N-Acetylputrescine. Acetyl-CoA + Putrescine <=> CoA + N-Acetylputrescine (R01154, EC 2.3.1.57). Catalysed by diamine N-acetyltransferase: G7068_12400.
5-Hydroxy-N-formylkynurenine <=> 5-Hydroxykynurenine. 5-Hydroxy-N-formylkynurenine + H2O <=> 5-Hydroxykynurenine + Formate (R04911, EC 3.5.1.9). Catalysed by arylformamidase: G7068_05035.
L-Noradrenaline <=> 3,4-Dihydroxymandelaldehyde. L-Noradrenaline + H2O + Oxygen <=> 3,4-Dihydroxymandelaldehyde + Ammonia + Hydrogen peroxide (R02532, EC 1.4.3.4). Catalysed by monoamine oxidase: G7068_07730.
3,4-Dihydroxymandelaldehyde <=> L-Adrenaline. L-Adrenaline + H2O + Oxygen <=> 3,4-Dihydroxymandelaldehyde + Methylamine + Hydrogen peroxide (R02919, EC 1.4.3.4). Catalysed by monoamine oxidase: G7068_07730.
L-Metanephrine <=> 3-Methoxy-4-hydroxyphenylglycolaldehyde. L-Metanephrine + H2O + Oxygen <=> 3-Methoxy-4-hydroxyphenylglycolaldehyde + Hydrogen peroxide + Methylamine (R04894, EC 1.4.3.4). Catalysed by monoamine oxidase: G7068_07730.
3,4-Dihydroxymandelaldehyde <=> 3,4-Dihydroxyphenylethyleneglycol. 3,4-Dihydroxyphenylethyleneglycol + NAD+ <=> 3,4-Dihydroxymandelaldehyde + NADH + H+ (R04880, EC 1.1.1.1). Catalysed by S-(hydroxymethyl)glutathione dehydrogenase / alcohol dehydrogenase: G7068_01520, G7068_05515; alcohol dehydrogenase, propanol-preferring: G7068_06420, adhP.
L-Normetanephrine <=> 3-Methoxy-4-hydroxyphenylglycolaldehyde. L-Normetanephrine + H2O + Oxygen <=> 3-Methoxy-4-hydroxyphenylglycolaldehyde + Ammonia + Hydrogen peroxide (R04893, EC 1.4.3.4). Catalysed by monoamine oxidase: G7068_07730.
Creatinine <=> N-Methylhydantoin. Creatinine + H2O <=> N-Methylhydantoin + Ammonia (R02922, EC 3.5.4.21). Catalysed by cytosine/creatinine deaminase: G7068_08100.
N-Methylhydantoin <=> N-Carbamoylsarcosine. ATP + N-Methylhydantoin + 2 H2O <=> ADP + Orthophosphate + N-Carbamoylsarcosine (R03187, EC 3.5.2.14). Catalysed by N-methylhydantoinase A: G7068_08615; N-methylhydantoinase B: G7068_08610.
L-Glutamate 5-semialdehyde <=> L-Glutamate. L-Glutamate 5-semialdehyde + NAD+ + H2O <=> L-Glutamate + NADH + H+ (R00245, EC 1.2.1.88). Catalysed by RHH-type transcriptional regulator, proline utilization regulon repressor / proline dehydrogenase / delta 1-pyrroline-5-carboxylate dehydrogenase: G7068_08365, G7068_14610.
D-Galactose <=> D-Tagatose (R13545, EC 5.3.1.4). Catalysed by L-arabinose isomerase: G7068_04045.
UDP-L-arabinose <=> UDP-L-arabinofuranose (R09009, EC 5.4.99.9). Catalysed by UDP-galactopyranose mutase: glf.
sn-Glycerol 3-phosphate <=> Glycerol. sn-Glycerol 3-phosphate + H2O <=> Glycerol + Orthophosphate (R00841, EC 3.1.3.21). Catalysed by glycerol-1-phosphatase: G7068_13410.
sn-Glycerol 3-phosphate <=> Glycerone phosphate. sn-Glycerol 3-phosphate + NAD+ <=> Glycerone phosphate + NADH + H+ (R00842, EC 1.1.1.94). Catalysed by glycerol-3-phosphate dehydrogenase (NAD(P)+): G7068_02365.
sn-Glycerol 3-phosphate <=> Glycerone phosphate. sn-Glycerol 3-phosphate + NADP+ <=> Glycerone phosphate + NADPH + H+ (R00844, EC 1.1.1.94). Catalysed by glycerol-3-phosphate dehydrogenase (NAD(P)+): G7068_02365.
sn-Glycerol 3-phosphate <=> Glycerol. ATP + Glycerol <=> ADP + sn-Glycerol 3-phosphate (R00847, EC 2.7.1.30). Catalysed by glycerol kinase: glpK (G7068_02605).
sn-Glycerol 3-phosphate <=> Glycerone phosphate. sn-Glycerol 3-phosphate + FAD <=> Glycerone phosphate + FADH2 (R00848, EC 1.1.5.3). Catalysed by glycerol-3-phosphate dehydrogenase: G7068_02600, G7068_13260.
Acylglycerone phosphate <=> O-Alkylglycerone phosphate. Acylglycerone phosphate + Long-chain alcohol <=> O-Alkylglycerone phosphate + Long-chain acid anion (R04311, EC 2.5.1.26). Catalysed by alkyldihydroxyacetonephosphate synthase: G7068_13250.
1,2-Diacyl-sn-glycerol <=> Phosphatidate. ATP + 1,2-Diacyl-sn-glycerol <=> ADP + Phosphatidate (R02240, EC 2.7.1.107). Catalysed by diacylglycerol kinase (ATP): G7068_11555, G7068_13245.
1,2-Diacyl-sn-glycerol <=> 1,2-Diacyl-3-alpha-D-glucosyl-sn-glycerol. UDP-glucose + 1,2-Diacyl-sn-glycerol <=> UDP + 1,2-Diacyl-3-alpha-D-glucosyl-sn-glycerol (R10850, EC 2.4.1.337). Catalysed by 1,2-diacylglycerol 3-alpha-glucosyltransferase: G7068_11135.
N-Acetyl-D-glucosamine 6-phosphate <=> D-Glucosamine 6-phosphate. N-Acetyl-D-glucosamine 6-phosphate + H2O <=> D-Glucosamine 6-phosphate + Acetate (R02059, EC 3.5.1.25). Catalysed by N-acetylglucosamine-6-phosphate deacetylase: nagA (G7068_12445).
CDP-diacylglycerol <=> Phosphatidylglycerophosphate. CDP-diacylglycerol + sn-Glycerol 3-phosphate <=> CMP + Phosphatidylglycerophosphate (R01801, EC 2.7.8.5). Catalysed by CDP-diacylglycerol---glycerol-3-phosphate 3-phosphatidyltransferase: pgsA (G7068_03815).
Cardiolipin <=> Phosphatidylglycerol. 2 Phosphatidylglycerol <=> Cardiolipin + Glycerol (R07390, EC 2.7.8.-). Catalysed by cardiolipin synthase A/B: cls (G7068_06190).
D-Glucose 6-phosphate <=> D-Glucose. ATP + D-Glucose <=> ADP + D-Glucose 6-phosphate (R00299, EC 2.7.1.2). Catalysed by glucokinase: G7068_12405.
D-Glucose 6-phosphate <=> D-Fructose 6-phosphate (R00771, EC 5.3.1.9). Catalysed by glucose-6-phosphate isomerase: G7068_00790.
D-Ornithine <=> D-Arginine. D-Arginine + H2O <=> D-Ornithine + Urea (R02458, EC 3.5.3.10). Catalysed by guanidinobutyrase / D-arginase: speB (G7068_13345).
Glutathione <=> Cys-Gly. Glutathione + H2O <=> Cys-Gly + L-Glutamate (R00494, EC 3.4.19.13). Catalysed by gamma-glutamyltranspeptidase / glutathione hydrolase: G7068_11530.
Cys-Gly <=> Glycine + L-Cysteine. Cys-Gly + H2O <=> L-Cysteine + Glycine (R00899, EC 3.4.11.1, 3.4.11.2). Catalysed by leucyl aminopeptidase: G7068_06375; aminopeptidase N: pepN (G7068_02510).
Glutathione <=> (5-L-Glutamyl)-L-amino acid. Glutathione + L-Amino acid <=> Cys-Gly + (5-L-Glutamyl)-L-amino acid (R01262, EC 2.3.2.2). Catalysed by gamma-glutamyltranspeptidase / glutathione hydrolase: G7068_11530.
R-S-Glutathione <=> R-S-Cysteinylglycine. R-S-Glutathione + H2O <=> R-S-Cysteinylglycine + L-Glutamate (R03916, EC 2.3.2.2). Catalysed by gamma-glutamyltranspeptidase / glutathione hydrolase: G7068_11530.
R-S-Cysteinylglycine <=> S-Substituted L-cysteine. R-S-Cysteinylglycine + H2O <=> S-Substituted L-cysteine + Glycine (R04951, EC 3.4.11.1, 3.4.11.2). Catalysed by leucyl aminopeptidase: G7068_06375; aminopeptidase N: pepN.
Glutathione disulfide <=> Glutathione. Hydrogen peroxide + 2 Glutathione <=> Glutathione disulfide + 2 H2O (R00274, EC 1.11.1.9). Catalysed by glutathione peroxidase: G7068_01475.
(R)-2,3-Dihydroxypropane-1-sulfonate <=> (2R)-3-Sulfolactate. (R)-2,3-Dihydroxypropane-1-sulfonate + 2 NAD+ + H2O <=> (2R)-3-Sulfolactate + 2 NADH + 2 H+ (R09545, EC 1.1.1.308). Catalysed by sulfopropanediol 3-dehydrogenase: hisD (G7068_07535).
L-Asparagine <=> L-Aspartate. L-Asparagine + H2O <=> L-Aspartate + Ammonia (R00485, EC 3.5.1.1). Catalysed by L-asparaginase: G7068_14485.
Formamide <=> Ammonia. Formamide + H2O <=> Formate + Ammonia (R00524, EC 3.5.1.49). Catalysed by formamidase: G7068_04190.
ITP <=> IMP. ITP + H2O <=> IMP + Diphosphate (R00720, EC 3.6.1.66). Catalysed by XTP/dITP diphosphohydrolase: rdgB.
ITP <=> IDP. ATP + IDP <=> ADP + ITP (R00722, EC 2.7.4.6). Catalysed by nucleoside-diphosphate kinase: ndk.
Ethanol <=> Acetaldehyde. Ethanol + NAD+ <=> Acetaldehyde + NADH + H+ (R00754, EC 1.1.1.1). Catalysed by S-(hydroxymethyl)glutathione dehydrogenase / alcohol dehydrogenase: G7068_01520, G7068_05515; alcohol dehydrogenase, propanol-preferring: G7068_06420, adhP.
Dolichyl phosphate D-mannose <=> GDP-mannose + Dolichyl phosphate. GDP-mannose + Dolichyl phosphate <=> GDP + Dolichyl phosphate D-mannose (R01009, EC 2.4.1.83). Catalysed by dolichol-phosphate mannosyltransferase: G7068_07065.
O-Acetyl-L-homoserine <=> L-Homocysteine. O-Acetyl-L-homoserine + Hydrogen sulfide <=> L-Homocysteine + Acetate (R01287, EC 2.5.1.49). Catalysed by O-acetylhomoserine (thiol)-lyase: G7068_05055, G7068_12210.
5-Methylcytosine <=> Thymine. 5-Methylcytosine + H2O <=> Thymine + Ammonia (R01411, EC 3.5.4.1). Catalysed by cytosine/creatinine deaminase: G7068_08100.
Deoxycytidine <=> dCMP. dCMP + H2O <=> Deoxycytidine + Orthophosphate (R01664, EC 3.1.3.5). Catalysed by 5'-nucleotidase: G7068_11540.
Pyridoxal <=> Pyridoxamine. Pyridoxamine + H2O + Oxygen <=> Pyridoxal + Ammonia + Hydrogen peroxide (R01710, EC 1.4.3.5). Catalysed by pyridoxamine 5'-phosphate oxidase: G7068_06630.
Pyridoxal <=> Pyridoxine. Pyridoxine + Oxygen <=> Pyridoxal + Hydrogen peroxide (R01711, EC 1.4.3.5). Catalysed by pyridoxamine 5'-phosphate oxidase: G7068_06630.
(R)-S-Lactoylglutathione <=> (R)-Lactate. (R)-S-Lactoylglutathione + H2O <=> Glutathione + (R)-Lactate (R01736, EC 3.1.2.6). Catalysed by hydroxyacylglutathione hydrolase: G7068_12170.
O-Acetyl-L-homoserine <=> L-Homoserine. Acetyl-CoA + L-Homoserine <=> CoA + O-Acetyl-L-homoserine (R01776, EC 2.3.1.31). Catalysed by homoserine O-acetyltransferase/O-succinyltransferase: G7068_05060.
Quinate <=> 3-Dehydroquinate. Quinate + NAD+ <=> 3-Dehydroquinate + NADH + H+ (R01872, EC 1.1.1.24). Catalysed by quinate/shikimate dehydrogenase (NAD+): G7068_10910.
O-Acetyl-L-homoserine <=> L-Homocysteine. O-Acetyl-L-homoserine + Thiosulfate + Thioredoxin + H+ <=> L-Homocysteine + Sulfite + Thioredoxin disulfide + Acetate (R02026). Catalysed by O-acetylhomoserine (thiol)-lyase: G7068_05055, G7068_12210.
Imidazole-4-acetaldehyde <=> Imidazole-4-acetate. Imidazole-4-acetaldehyde + NAD+ + H2O <=> Imidazole-4-acetate + NADH + H+ (R04065, EC 1.2.1.3). Catalysed by aldehyde dehydrogenase (NAD+): G7068_13040.
N-Methylhistamine <=> Methylimidazole acetaldehyde. N-Methylhistamine + H2O + Oxygen <=> Methylimidazole acetaldehyde + Ammonia + Hydrogen peroxide (R04674, EC 1.4.3.4). Catalysed by monoamine oxidase: G7068_07730.
Nicotinamide-beta-riboside <=> Nicotinamide. Nicotinamide-beta-riboside + Orthophosphate <=> Nicotinamide + alpha-D-Ribose 1-phosphate (R02294, EC 2.4.2.1). Catalysed by purine-nucleoside phosphorylase: G7068_07640.
Nicotinamide-beta-riboside <=> Nicotinamide D-ribonucleotide. Nicotinamide D-ribonucleotide + H2O <=> Nicotinamide-beta-riboside + Orthophosphate (R02323, EC 3.1.3.5). Catalysed by 5'-nucleotidase: G7068_11540.
Nicotinamide D-ribonucleotide <=> NAD+. NAD+ + H2O <=> AMP + Nicotinamide D-ribonucleotide (R00103, EC 3.6.1.22). Catalysed by NAD+ diphosphatase: nudC.
Nicotinamide D-ribonucleotide <=> NAD+. ATP + Nicotinamide D-ribonucleotide <=> Diphosphate + NAD+ (R00137, EC 2.7.7.18). Catalysed by nicotinate-nucleotide adenylyltransferase: G7068_15810.
Nicotinamide D-ribonucleotide <=> Nicotinamide. Nicotinamide D-ribonucleotide + Diphosphate <=> Nicotinamide + 5-Phospho-alpha-D-ribose 1-diphosphate (R01271, EC 2.4.2.12). Catalysed by nicotinamide phosphoribosyltransferase: G7068_09070.
Nicotinamide D-ribonucleotide <=> Nicotinate D-ribonucleotide. Nicotinamide D-ribonucleotide + H2O <=> Nicotinate D-ribonucleotide + Ammonia (R02322, EC 3.5.1.42). Catalysed by nicotinamide-nucleotide amidase: G7068_03810.
L-Rhamnulose <=> L-Rhamnulose 1-phosphate. ATP + L-Rhamnulose <=> ADP + L-Rhamnulose 1-phosphate (R03014, EC 2.7.1.5). Catalysed by rhamnulokinase: G7068_04015.
Deoxycytidine <=> Deoxyuridine. Deoxycytidine + H2O <=> Deoxyuridine + Ammonia (R02485, EC 3.5.4.5). Catalysed by cytidine deaminase: G7068_10355.
Deoxyuridine <=> dUMP. dUMP + H2O <=> Deoxyuridine + Orthophosphate (R02102, EC 3.1.3.5). Catalysed by 5'-nucleotidase: G7068_11540.
Deoxyuridine <=> Uracil. Deoxyuridine + Orthophosphate <=> Uracil + 2-Deoxy-D-ribose 1-phosphate (R02484, EC 2.4.2.3, 2.4.2.4, 2.4.2.1). Catalysed by uridine phosphorylase: G7068_13130; thymidine phosphorylase: G7068_07750; purine-nucleoside phosphorylase: G7068_07640.
beta-D-Fructose 6-phosphate <=> alpha-D-Glucose 6-phosphate. alpha-D-Glucose 6-phosphate <=> beta-D-Fructose 6-phosphate (R02740, EC 5.3.1.9). Catalysed by glucose-6-phosphate isomerase: G7068_00790.
2-Deoxy-D-ribose 5-phosphate <=> D-Glyceraldehyde 3-phosphate. 2-Deoxy-D-ribose 5-phosphate <=> D-Glyceraldehyde 3-phosphate + Acetaldehyde (R01066, EC 4.1.2.4). Catalysed by deoxyribose-phosphate aldolase: G7068_14880.
3-Oxoacyl-[acyl-carrier protein] <=> (3R)-3-Hydroxyacyl-[acyl-carrier protein]. (3R)-3-Hydroxyacyl-[acyl-carrier protein] + NADP+ <=> 3-Oxoacyl-[acyl-carrier protein] + NADPH + H+ (R02767, EC 1.1.1.100). Catalysed by 3-oxoacyl-[acyl-carrier protein] reductase: G7068_00480, G7068_00705, G7068_15335.
UDP-N-acetylmuramoyl-L-alanine <=> UDP-N-acetylmuramoyl-L-alanyl-D-glutamate. ATP + UDP-N-acetylmuramoyl-L-alanine + D-Glutamate <=> ADP + Orthophosphate + UDP-N-acetylmuramoyl-L-alanyl-D-glutamate (R02783, EC 6.3.2.9). Catalysed by UDP-N-acetylmuramoylalanine--D-glutamate ligase: G7068_15415.
UDP-N-acetylmuramoyl-L-alanyl-gamma-D-glutamyl-L-lysine <=> UDPMurNAc(oyl-L-Ala-D-gamma-Glu-L-Lys-D-Ala-D-Ala). ATP + UDP-N-acetylmuramoyl-L-alanyl-gamma-D-glutamyl-L-lysine + D-Alanyl-D-alanine <=> ADP + Orthophosphate + UDPMurNAc(oyl-L-Ala-D-gamma-Glu-L-Lys-D-Ala-D-Ala) (R04573, EC 6.3.2.10). Catalysed by UDP-N-acetylmuramoyl-tripeptide--D-alanyl-D-alanine ligase: G7068_15405.
UDPMurNAc(oyl-L-Ala-D-gamma-Glu-L-Lys-D-Ala-D-Ala) <=> MurAc(oyl-L-Ala-D-gamma-Glu-L-Lys-D-Ala-D-Ala)-diphospho-undecaprenol. UDPMurNAc(oyl-L-Ala-D-gamma-Glu-L-Lys-D-Ala-D-Ala) + di-trans,poly-cis-Undecaprenyl phosphate <=> UMP + MurAc(oyl-L-Ala-D-gamma-Glu-L-Lys-D-Ala-D-Ala)-diphospho-undecaprenol (R05629, EC 2.7.8.13). Catalysed by phospho-N-acetylmuramoyl-pentapeptide-transferase: G7068_15410.
MurAc(oyl-L-Ala-D-gamma-Glu-L-Lys-D-Ala-D-Ala)-diphospho-undecaprenol <=> Undecaprenyl-diphospho-N-acetylmuramoyl-(N-acetylglucosamine)-L-alanyl-gamma-D-glutamyl-L-lysyl-D-alanyl-D-alanine. MurAc(oyl-L-Ala-D-gamma-Glu-L-Lys-D-Ala-D-Ala)-diphospho-undecaprenol + UDP-N-acetyl-alpha-D-glucosamine <=> Undecaprenyl-diphospho-N-acetylmuramoyl-(N-acetylglucosamine)-L-alanyl-gamma-D-glutamyl-L-lysyl-D-alanyl-D-alanine + UDP (R05662, EC 2.4.1.227). Catalysed by UDP-N-acetylglucosamine--N-acetylmuramyl-(pentapeptide) pyrophosphoryl-undecaprenol N-acetylglucosamine transferase: G7068_15425.
Undecaprenyl-diphospho-N-acetylmuramoyl-(N-acetylglucosamine)-L-alanyl-gamma-D-glutamyl-L-lysyl-D-alanyl-D-alanine <=> Undecaprenyl-diphospho-N-acetylmuramoyl-(N-acetylglucosamine)-L-alanyl-D-isoglutaminyl-L-lysyl-D-alanyl-D-alanine. ATP + Undecaprenyl-diphospho-N-acetylmuramoyl-(N-acetylglucosamine)-L-alanyl-gamma-D-glutamyl-L-lysyl-D-alanyl-D-alanine + Ammonia <=> ADP + Orthophosphate + Undecaprenyl-diphospho-N-acetylmuramoyl-(N-acetylglucosamine)-L-alanyl-D-isoglutaminyl-L-lysyl-D-alanyl-D-alanine (R05030, EC 6.3.5.13). Catalysed by lipid II isoglutaminyl synthase (glutamine-hydrolysing): G7068_02040; lipid II isoglutaminyl synthase (glutamine-hydrolysing): G7068_02045.
Undecaprenyl-diphospho-N-acetylmuramoyl-(N-acetylglucosamine)-L-alanyl-gamma-D-glutamyl-L-lysyl-D-alanyl-D-alanine <=> Undecaprenyl-diphospho-N-acetylmuramoyl-(N-acetylglucosamine)-L-alanyl-gamma-D-glutamyl-L-lysyl-(L-alanyl)-D-alanyl-D-alanine. L-Alanyl-tRNA + Undecaprenyl-diphospho-N-acetylmuramoyl-(N-acetylglucosamine)-L-alanyl-gamma-D-glutamyl-L-lysyl-D-alanyl-D-alanine <=> tRNA(Ala) + Undecaprenyl-diphospho-N-acetylmuramoyl-(N-acetylglucosamine)-L-alanyl-gamma-D-glutamyl-L-lysyl-(L-alanyl)-D-alanyl-D-alanine (R08779, EC 2.3.2.10). Catalysed by serine/alanine adding enzyme: G7068_03835.
XTP <=> Xanthosine 5'-phosphate. XTP + H2O <=> Xanthosine 5'-phosphate + Diphosphate (R02720, EC 3.6.1.66). Catalysed by XTP/dITP diphosphohydrolase: rdgB.
5-Hydroxyindoleacetaldehyde <=> Serotonin. Serotonin + H2O + Oxygen <=> 5-Hydroxyindoleacetaldehyde + Ammonia + Hydrogen peroxide (R02908, EC 1.4.3.4). Catalysed by monoamine oxidase: G7068_07730.
Pantetheine <=> Pantetheine 4'-phosphate. ATP + Pantetheine <=> ADP + Pantetheine 4'-phosphate (R02971, EC 2.7.1.33). Catalysed by type I pantothenate kinase: G7068_14345.
UDP-N-acetylmuramoyl-L-alanine <=> UDP-N-acetylmuramate. ATP + UDP-N-acetylmuramate + L-Alanine <=> ADP + Orthophosphate + UDP-N-acetylmuramoyl-L-alanine (R03193, EC 6.3.2.8). Catalysed by UDP-N-acetylmuramate--alanine ligase: murC (G7068_15430).
4-Trimethylammoniobutanal <=> 4-Trimethylammoniobutanoate. 4-Trimethylammoniobutanal + NAD+ + H2O <=> 4-Trimethylammoniobutanoate + NADH + H+ (R03283, EC 1.2.1.3). Catalysed by aldehyde dehydrogenase (NAD+): G7068_13040.
2-Carboxy-2,5-dihydro-5-oxofuran-2-acetate <=> 3-Carboxy-cis,cis-muconate (R03307, EC 5.5.1.2). Catalysed by 3-carboxy-cis,cis-muconate cycloisomerase: G7068_10845.
3-Carboxy-cis,cis-muconate <=> 3,4-Dihydroxybenzoate. 3,4-Dihydroxybenzoate + Oxygen <=> 3-Carboxy-cis,cis-muconate (R01631, EC 1.13.11.3). Catalysed by protocatechuate 3,4-dioxygenase, alpha subunit: pcaG (G7068_10840); protocatechuate 3,4-dioxygenase, beta subunit: pcaH (G7068_10835).
2-Carboxy-2,5-dihydro-5-oxofuran-2-acetate <=> 2-Oxo-2,3-dihydrofuran-5-acetate. 2-Carboxy-2,5-dihydro-5-oxofuran-2-acetate <=> 2-Oxo-2,3-dihydrofuran-5-acetate + CO2 (R03470, EC 4.1.1.44). Catalysed by 4-carboxymuconolactone decarboxylase: pcaC (G7068_10855).
Carbamate <=> Carbamoyl phosphate. ATP + Carbamate <=> ADP + Carbamoyl phosphate (R01395, EC 2.7.2.2, 6.3.5.5). Catalysed by carbamate kinase: G7068_01090, G7068_14760; carbamoyl-phosphate synthase large subunit: carB, G7068_07860; carbamoyl-phosphate synthase small subunit: carA.
D-Allose 6-phosphate <=> D-Allulose 6-phosphate (R09030, EC 5.3.1.6). Catalysed by ribose 5-phosphate isomerase B: G7068_02500.
L-Selenocysteine <=> L-Alanine + Hydrogen selenide. L-Selenocysteine + Reduced acceptor <=> Hydrogen selenide + L-Alanine + Acceptor (R03599, EC 4.4.1.16). Catalysed by cysteine desulfurase / selenocysteine lyase: G7068_05750.
Aminoacetone <=> Methylglyoxal. Aminoacetone + H2O + Oxygen <=> Methylglyoxal + Ammonia + Hydrogen peroxide (R02529, EC 1.4.3.21, 1.4.3.4). Catalysed by monoamine oxidase: G7068_07730; primary-amine oxidase: G7068_04885.
Phylloquinone <=> Phylloquinol. Phylloquinone + NADH + H+ <=> Phylloquinol + NAD+ (R03816, EC 1.6.5.2). Catalysed by NAD(P)H dehydrogenase (quinone): G7068_08395.
Glutaminyl-tRNA <=> L-Glutamyl-tRNA(Gln). Glutaminyl-tRNA + L-Glutamate + Orthophosphate + ADP <=> L-Glutamyl-tRNA(Gln) + L-Glutamine + ATP + H2O (R03905, EC 6.3.5.7). Catalysed by aspartyl-tRNA(Asn)/glutamyl-tRNA(Gln) amidotransferase subunit A: G7068_00255, gatA (G7068_02630); aspartyl-tRNA(Asn)/glutamyl-tRNA(Gln) amidotransferase subunit B: gatB (G7068_02625); aspartyl-tRNA(Asn)/glutamyl-tRNA(Gln) amidotransferase subunit C: gatC (G7068_02635).
3-Hydroxyisovaleryl-CoA <=> 3-Methylcrotonyl-CoA. 3-Hydroxyisovaleryl-CoA <=> 3-Methylcrotonyl-CoA + H2O (R04137, EC 4.2.1.17). Catalysed by enoyl-CoA hydratase: G7068_03530.
(2S,3S)-3-Hydroxy-2-methylbutanoyl-CoA <=> 2-Methylbut-2-enoyl-CoA. (2S,3S)-3-Hydroxy-2-methylbutanoyl-CoA <=> 2-Methylbut-2-enoyl-CoA + H2O (R04204, EC 4.2.1.17). Catalysed by enoyl-CoA hydratase: G7068_03530.
2-Methylbut-2-enoyl-CoA <=> (S)-2-Methylbutanoyl-CoA. (S)-2-Methylbutanoyl-CoA + Acceptor <=> 2-Methylbut-2-enoyl-CoA + Reduced acceptor (R03172, EC 1.3.8.7). Catalysed by acyl-CoA dehydrogenase: G7068_06925.
O-1-Alk-1-enyl-2-acyl-sn-glycero-3-phosphoethanolamine <=> 1-Alkenyl-2-acylglycerol. O-1-Alk-1-enyl-2-acyl-sn-glycero-3-phosphoethanolamine + H2O <=> 1-Alkenyl-2-acylglycerol + Ethanolamine phosphate (R07381, EC 3.1.4.3). Catalysed by phospholipase C: G7068_05220.
Phenylpropanoate <=> cis-3-(Carboxy-ethyl)-3,5-cyclo-hexadiene-1,2-diol. Phenylpropanoate + Oxygen + NADH + H+ <=> cis-3-(Carboxy-ethyl)-3,5-cyclo-hexadiene-1,2-diol + NAD+ (R06782, EC 1.14.12.19). Catalysed by 3-phenylpropionate/trans-cinnamate dioxygenase ferredoxin component: G7068_00750.
5-Hydroxyindoleacetaldehyde <=> 5-Hydroxyindoleacetate. 5-Hydroxyindoleacetaldehyde + NAD+ + H2O <=> 5-Hydroxyindoleacetate + H+ + NADH (R04903, EC 1.2.1.3). Catalysed by aldehyde dehydrogenase (NAD+): G7068_13040.
5-Hydroxykynurenamine <=> 4,6-Dihydroxyquinoline. 5-Hydroxykynurenamine + H2O + Oxygen <=> 4,6-Dihydroxyquinoline + Ammonia + Hydrogen peroxide + H2O (R04908, EC 1.4.3.4). Catalysed by monoamine oxidase: G7068_07730.
L-Selenocystathionine <=> Selenohomocysteine. L-Selenocystathionine + H2O <=> Selenohomocysteine + Ammonia + Pyruvate (R04941, EC 4.4.1.13). Catalysed by cysteine-S-conjugate beta-lyase: G7068_12215.
Selenohomocysteine <=> L-Selenomethionine. Selenohomocysteine + 5-Methyltetrahydropteroyltri-L-glutamate <=> L-Selenomethionine + Tetrahydropteroyltri-L-glutamate (R09365, EC 2.1.1.14). Catalysed by 5-methyltetrahydropteroyltriglutamate--homocysteine methyltransferase: metE.
L-Selenomethionine <=> Selenomethionyl-tRNA(Met). ATP + L-Selenomethionine + tRNA(Met) <=> AMP + Diphosphate + Selenomethionyl-tRNA(Met) (R04773, EC 6.1.1.10). Catalysed by methionyl-tRNA synthetase: G7068_05255.
trans-3-Chloroacrylic acid <=> trans-3-Chloroallyl aldehyde. trans-3-Chloroallyl aldehyde + H2O <=> trans-3-Chloroacrylic acid + 2 H+ (R05237, EC 1.2.1.3). Catalysed by aldehyde dehydrogenase (NAD+): G7068_13040.
trans-3-Chloroallyl aldehyde <=> trans-3-Chloro-2-propene-1-ol. trans-3-Chloro-2-propene-1-ol + NAD+ <=> trans-3-Chloroallyl aldehyde + NADH + H+ (R05233, EC 1.1.1.1). Catalysed by S-(hydroxymethyl)glutathione dehydrogenase / alcohol dehydrogenase: G7068_01520, G7068_05515; alcohol dehydrogenase, propanol-preferring: G7068_06420, adhP.
cis-3-Chloroacrylic acid <=> cis-3-Chloroallyl aldehyde. cis-3-Chloroallyl aldehyde + H2O <=> cis-3-Chloroacrylic acid + 2 H+ (R05238, EC 1.2.1.3). Catalysed by aldehyde dehydrogenase (NAD+): G7068_13040.
cis-3-Chloroallyl aldehyde <=> cis-3-Chloro-2-propene-1-ol. cis-3-Chloro-2-propene-1-ol + NAD+ <=> cis-3-Chloroallyl aldehyde + NADH + H+ (R05234, EC 1.1.1.1). Catalysed by S-(hydroxymethyl)glutathione dehydrogenase / alcohol dehydrogenase: G7068_01520, G7068_05515; alcohol dehydrogenase, propanol-preferring: G7068_06420, adhP.
Chloroacetic acid <=> Chloroacetaldehyde. Chloroacetaldehyde + NAD+ + H2O <=> Chloroacetic acid + NADH + H+ (R05286, EC 1.2.1.3). Catalysed by aldehyde dehydrogenase (NAD+): G7068_13040.
Adipate semialdehyde <=> Adipate. Adipate semialdehyde + NADP+ + H2O <=> Adipate + NADPH + H+ (R05099, EC 1.2.1.4). Catalysed by NADP-dependent aldehyde dehydrogenase: G7068_14510, G7068_14680.
Biuret <=> Urea-1-carboxylate. Biuret + H2O <=> Urea-1-carboxylate + Ammonia (R05563, EC 3.5.1.84). Catalysed by biuret amidohydrolase: G7068_01120.
L-Allothreonine <=> Glycine. L-Allothreonine <=> Glycine + Acetaldehyde (R06171, EC 4.1.2.48). Catalysed by threonine aldolase: G7068_08090.
(R)-Lipoate <=> Lipoyl-AMP. ATP + (R)-Lipoate <=> Diphosphate + Lipoyl-AMP (R07770, EC 6.3.1.20). Catalysed by lipoate---protein ligase: G7068_10255.
1D-chiro-Inositol <=> 1-Keto-D-chiro-inositol. 1D-chiro-Inositol + NAD+ <=> 1-Keto-D-chiro-inositol + NADH + H+ (R09951, EC 1.1.1.369). Catalysed by myo-inositol 2-dehydrogenase / D-chiro-inositol 1-dehydrogenase: G7068_09700, iolG, G7068_09930.
(S)-2-Aminobutanoate <=> 2-Oxobutanoate. (S)-2-Aminobutanoate + 2-Oxoglutarate <=> 2-Oxobutanoate + L-Glutamate (R10991, EC 2.6.1.42). Catalysed by branched-chain amino acid aminotransferase: G7068_15125.
(R)-Lipoate <=> Enzyme N6-(lipoyl)lysine. ATP + (R)-Lipoate + [Lipoyl-carrier protein]-L-lysine <=> Protein N6-(lipoyl)lysine + AMP + Diphosphate (R11143, EC 6.3.1.20). Catalysed by lipoate---protein ligase: G7068_10255.
(R)-Lipoate <=> Lipoylprotein. ATP + (R)-Lipoate + Glycine cleavage system H <=> Lipoylprotein + AMP + Diphosphate (R12433, EC 6.3.1.20). Catalysed by lipoate---protein ligase: G7068_10255.
Dihydrolipoate <=> Dihydrolipoyl-AMP. ATP + Dihydrolipoate <=> Dihydrolipoyl-AMP + Diphosphate (R12434). Catalysed by lipoate---protein ligase: G7068_10255.
Acyl-[acyl-carrier protein] + Malonyl-[acyl-carrier protein] <=> 3-Oxoacyl-[acyl-carrier protein] + CO2 + Acyl-carrier protein (R02768, EC 2.3.1.179). Catalysed by 3-oxoacyl-[acyl-carrier-protein] synthase II: G7068_01575.

Other genes on the map
atpB (G7068_05315): F0F1 ATP synthase subunit A [K02108]
G7068_05305: F0F1 ATP synthase subunit B [K02109]
atpE (G7068_05310): ATP synthase F0 subunit C [K02110]
G7068_05295: F0F1 ATP synthase subunit alpha [K02111; EC 7.1.2.2, 7.2.2.1]
atpD (G7068_05285): F0F1 ATP synthase subunit beta [K02112; EC 7.1.2.2, 7.2.2.1]
atpH (G7068_05300): ATP synthase F1 subunit delta [K02113]
G7068_05280: F0F1 ATP synthase subunit epsilon [K02114]
G7068_05290: F0F1 ATP synthase subunit gamma [K02115]
ctaD (G7068_00535): cytochrome c oxidase subunit I [K02274; EC 7.1.1.9]
coxB (G7068_00530): cytochrome c oxidase subunit II [K02275; EC 7.1.1.9]
G7068_00585: heme-copper oxidase subunit III [K02276; EC 7.1.1.9]
G7068_08250: glucosamine-6-phosphate deaminase [K02564; EC 3.5.99.6]
nagB (G7068_12440): glucosamine-6-phosphate deaminase [K02564; EC 3.5.99.6]
G7068_15395: penicillin-binding protein 2 [K03587; EC 3.4.16.4]
G7068_04400: FAD-dependent oxidoreductase [K03885; EC 1.6.5.9]
G7068_00580: c-type cytochrome [K03889; EC 7.1.1.8]
G7068_00575: Rieske (2Fe-2S) protein [K03890; EC 7.1.1.8]
G7068_00570: ubiquinol-cytochrome c reductase cytochrome b subunit [K03891; EC 7.1.1.8]
G7068_09195: penicillin-binding protein [K05364]
G7068_10810: D-alanyl-D-alanine carboxypeptidase [K07258; EC 3.4.16.4]
G7068_05700: M15 family metallopeptidase [K07260; EC 3.4.17.14]
G7068_14860: M15 family metallopeptidase [K07260; EC 3.4.17.14]
G7068_12495: hypothetical protein [K19200]
G7068_00540: cytochrome c oxidase subunit 4 [K27109; EC 7.1.1.9]

Modules complete in this genome
Valine/isoleucine biosynthesis, pyruvate => valine / 2-oxobutanoate => isoleucine (M00019)
Serine biosynthesis, glycerate-3P => serine (M00020)
GABA (gamma-Aminobutyrate) shunt (M00027)
Riboflavin biosynthesis, plants and bacteria, GTP => riboflavin/FMN/FAD (M00125)
De novo purine biosynthesis, PRPP + glutamine => IMP (M00048)
Adenine ribonucleotide biosynthesis, IMP => ADP,ATP (M00049)
Guanine ribonucleotide biosynthesis, IMP => GDP,GTP (M00050)
Pyrimidine ribonucleotide biosynthesis, UMP => UDP/UTP,CDP/CTP (M00052)
Deoxyribonucleotide biosynthesis, ADP/GDP/CDP/UDP => dATP/dGTP/dCTP/dUTP (M00053)
beta-Oxidation, acyl-CoA synthesis (M00086)
GABA biosynthesis, eukaryotes, putrescine => GABA (M00135)
Histidine degradation, histidine => N-formiminoglutamate => glutamate (M00045)
Succinate dehydrogenase, prokaryotes (M00149)
Citrate cycle, first carbon oxidation, oxaloacetate => 2-oxoglutarate (M00010)
Citrate cycle, second carbon oxidation, 2-oxoglutarate => oxaloacetate (M00011)
Glyoxylate cycle (M00012)
Glycolysis, core module involving three-carbon compounds (M00002)
Gluconeogenesis, oxaloacetate => fructose-6P (M00003)
PRPP biosynthesis, ribose-5P => PRPP (M00005)
Glycolysis (Embden-Meyerhof pathway), glucose => pyruvate (M00001)
NAD biosynthesis, aspartate => quinolinate => NAD (M00115)
Citrate cycle (TCA cycle, Krebs cycle) (M00009)
Proline biosynthesis, glutamate => proline (M00015)
Threonine biosynthesis, aspartate => homoserine => threonine (M00018)
Coenzyme A biosynthesis, pantothenate => CoA (M00120)
Cytochrome bc1 complex respiratory unit (M00151)
Cytochrome c oxidase, prokaryotes (M00155)
UDP-Glc biosynthesis, Glc => UDP-Glc (M00549)
Isoleucine biosynthesis, threonine => 2-oxobutanoate => isoleucine (M00570)
F-type ATPase, prokaryotes and chloroplasts (M00157)
Phosphate acetyltransferase-acetate kinase pathway, acetyl-CoA => acetate (M00579)
Leucine biosynthesis, 2-oxoisovalerate => 2-oxoisocaproate (M00432)
Pyruvate oxidation, pyruvate => acetyl-CoA (M00307)
Arginine biosynthesis, ornithine => arginine (M00844)
dTDP-L-Rha biosynthesis, Glc-1P => dTDP-L-Rha (M00793)
Lipoic acid biosynthesis, plants and bacteria, octanoyl-ACP => dihydrolipoyl-E2/H (M00881)
Pyrimidine deoxyribonucleotide biosynthesis, UDP => dTTP (M00938)
Proline degradation, proline => glutamate (M00970)
UDP-GlcNAc biosynthesis, prokaryotes, Fru-6P => UDP-GlcNAc (M00909)
UDP-MurNAc biosynthesis, Fru-6P => UDP-MurNAc (M00995)
UDP-Galf biosynthesis, UDP-Glc => UDP-Galf (M01004)
Methylcitrate cycle (M00982)
GDP-Man biosynthesis, Fru-6P => GDP-Man (M01000)

Related pathways
Glycolysis / Gluconeogenesis; Citrate cycle (TCA cycle); Pentose phosphate pathway; Pentose and glucuronate interconversions; Fructose and mannose metabolism; Galactose metabolism; Ascorbate and aldarate metabolism; Fatty acid biosynthesis; Fatty acid degradation; Mycolic acid biosynthesis; Ubiquinone and other terpenoid-quinone biosynthesis; Oxidative phosphorylation; Arginine biosynthesis; Purine metabolism; Pyrimidine metabolism; Alanine, aspartate and glutamate metabolism; Glycine, serine and threonine metabolism; Monobactam biosynthesis; Cysteine and methionine metabolism; Valine, leucine and isoleucine degradation; Valine, leucine and isoleucine biosynthesis; Lysine biosynthesis; Lysine degradation; Penicillin and cephalosporin biosynthesis; Arginine and proline metabolism; Carbapenem biosynthesis; Histidine metabolism; Tyrosine metabolism; Phenylalanine metabolism; Benzoate degradation; Tryptophan metabolism; Phenylalanine, tyrosine and tryptophan biosynthesis; Novobiocin biosynthesis; beta-Alanine metabolism; Taurine and hypotaurine metabolism; Selenocompound metabolism; Cyanoamino acid metabolism; D-Amino acid metabolism; Glutathione metabolism; Starch and sucrose metabolism; Other types of O-glycan biosynthesis; Mannose type O-glycan biosynthesis; Amino sugar and nucleotide sugar metabolism; Streptomycin biosynthesis; Polyketide sugar unit biosynthesis; Acarbose and validamycin biosynthesis; O-Antigen nucleotide sugar biosynthesis; O-Antigen repeat unit biosynthesis; Exopolysaccharide biosynthesis; Peptidoglycan biosynthesis; Teichoic acid biosynthesis; Glycerolipid metabolism; Inositol phosphate metabolism; Glycerophospholipid metabolism; Ether lipid metabolism; Arabinogalactan biosynthesis - Mycobacterium; alpha-Linolenic acid metabolism; Sphingolipid metabolism; Pyruvate metabolism; Chloroalkane and chloroalkene degradation; Naphthalene degradation; Aminobenzoate degradation; Glyoxylate and dicarboxylate metabolism; Propanoate metabolism; Styrene degradation; Butanoate metabolism; C5-Branched dibasic acid metabolism; One carbon pool by folate; Methane metabolism; Carbon fixation by Calvin cycle; Other carbon fixation pathways; Thiamine metabolism; Riboflavin metabolism; Vitamin B6 metabolism; Nicotinate and nicotinamide metabolism; Pantothenate and CoA biosynthesis; Biotin metabolism; Lipoic acid metabolism; Folate biosynthesis; Porphyrin metabolism; Terpenoid backbone biosynthesis; Pinene, camphor and geraniol degradation; Nitrogen metabolism; Sulfur metabolism; Caprolactam degradation; Degradation of flavonoids; Biosynthesis of unsaturated fatty acids; Biosynthesis of siderophore group nonribosomal peptides
